Gut microbiome atlas model msp_0225: Tyrosine metabolism
Organism: Alistipes obesi (metagenomic species pangenome msp_0225)
5 reactions.
The model file names no subsystems; reactions are grouped by the subsystem or pathway that their identifiers have in BiGG, VMH, KEGG or MetaCyc, so a group may be only a fragment of its pathway.

1. 3-Fumarylpyruvate acylhydrolase, EC 3.7.1.5
   H2O + 3-Fumarylpyruvate → Pyruvate + H+ + Fumarate  (cytosol)

2. rxn01203, EC 4.1.2.-
   2,4-Dihydroxyhept-2-enedioate → Pyruvate + 4-Oxobutanoate  (cytosol)

3. Gentisate:oxygen 1,2-oxidoreductase (decyclizing), EC 1.13.11.4
   O2 + Gentisate → H+ + Maleylpyruvate  (cytosol)

4. 5-carboxymethyl-2-hydroxymuconic-semialdehyde:NAD+ oxidoreductase, EC 1.2.1.45, 1.2.1.60
   H2O + NAD + 5-Carboxymethyl-2-hydroxymuconic semialdehyde → NADH + 2 H+ + 5-Carboxymethyl-2-hydroxymuconate  (cytosol)

5. 5-Carboxymethyl-2-hydroxymuconic-semialdehyde:NADP+ oxidoreductase, EC 1.2.1.45
   H2O + NADP + 5-Carboxymethyl-2-hydroxymuconic semialdehyde → NADPH + 2 H+ + 5-Carboxymethyl-2-hydroxymuconate  (cytosol)